# Biosynthesis of secondary metabolites - Alloscardovia omnicolens AN1009
KEGG pathway aom01110
Organism: Alloscardovia omnicolens AN1009
Projected from a reference pathway through KEGG orthologs, so not all of it need apply to this organism.
Only part of this genome's gene assignments is listed here.
Class: Pathway map

[Reactions]
  L-Glutamate <=> L-Glutamyl-tRNA(Glu). tRNA(Glu) + L-Glutamate + ATP <=> L-Glutamyl-tRNA(Glu) + Diphosphate + AMP (R05578, EC 6.1.1.17). Catalysed by glutamyl-tRNA synthetase: gltX (ABXS68_01420).
  (2S,4S)-4-Hydroxy-2,3,4,5-tetrahydrodipicolinate <=> 2,3,4,5-Tetrahydrodipicolinate. 2,3,4,5-Tetrahydrodipicolinate + NAD+ + H2O <=> (2S,4S)-4-Hydroxy-2,3,4,5-tetrahydrodipicolinate + NADH + H+ (R04198, EC 1.17.1.8). Catalysed by 4-hydroxy-tetrahydrodipicolinate reductase: dapB (ABXS68_03030).
  (2S,4S)-4-Hydroxy-2,3,4,5-tetrahydrodipicolinate <=> 2,3,4,5-Tetrahydrodipicolinate. 2,3,4,5-Tetrahydrodipicolinate + NADP+ + H2O <=> (2S,4S)-4-Hydroxy-2,3,4,5-tetrahydrodipicolinate + NADPH + H+ (R04199, EC 1.17.1.8). Catalysed by 4-hydroxy-tetrahydrodipicolinate reductase: dapB.
  Pyruvate <=> Phosphoenolpyruvate. ATP + Pyruvate <=> ADP + Phosphoenolpyruvate (R00200, EC 2.7.1.40). Catalysed by pyruvate kinase: pyk (ABXS68_05295).
  L-Serine <=> Pyruvate. L-Serine <=> Pyruvate + Ammonia (R00220, EC 4.3.1.19). Catalysed by threonine dehydratase: ilvA (ABXS68_00060).
  D-Glucose 1-phosphate <=> alpha-D-Glucose 6-phosphate (R00959, EC 5.4.2.2). Catalysed by phosphoglucomutase: pgm (ABXS68_07415).
  D-Glucose 1-phosphate <=> D-Glucose 6-phosphate (R08639, EC 5.4.2.2). Catalysed by phosphoglucomutase: pgm.
  L-Threonine <=> 2-Oxobutanoate. L-Threonine <=> 2-Oxobutanoate + Ammonia (R00996, EC 4.3.1.19). Catalysed by threonine dehydratase: ilvA.
  Xanthosine 5'-phosphate <=> Xanthine. Xanthosine 5'-phosphate + Diphosphate <=> Xanthine + 5-Phospho-alpha-D-ribose 1-diphosphate (R02142, EC 2.4.2.8). Catalysed by hypoxanthine phosphoribosyltransferase: hpt (ABXS68_06810).
  Ethanol <=> Acetaldehyde. Ethanol + NAD+ <=> Acetaldehyde + NADH + H+ (R00754, EC 1.1.1.1). Catalysed by acetaldehyde dehydrogenase / alcohol dehydrogenase: adhE (ABXS68_02695).
  2-(Formamido)-N1-(5'-phosphoribosyl)acetamidine <=> Aminoimidazole ribotide. ATP + 2-(Formamido)-N1-(5'-phosphoribosyl)acetamidine <=> ADP + Orthophosphate + Aminoimidazole ribotide (R04208, EC 6.3.3.1). Catalysed by phosphoribosylformylglycinamidine cyclo-ligase: purM (ABXS68_06360).
